Glycerophospholipid metabolism in Saccharomyces cerevisiae S288C (part 2 of 4)
Subsystem of The Consensus Genome-Scale Metabolic Model of Yeast (hongzhonglu/digital_cell_course), a genome-scale metabolic model of Saccharomyces cerevisiae S288C. It holds 342 reactions and 20 genes.

90. MLCL (2-16:1, 3-18:0, 4-16:1):PC (1-16:1, 2-16:1) acyltransferase, mitochondrial membrane (r_2637), EC 2.3.1.23
   monolysocardiolipin (2-16:1, 3-18:0, 4-16:1) + phosphatidylcholine (1-16:1, 2-16:1) ⇌ cardiolipin (1-16:1, 2-16:1, 3-18:0, 4-16:1) + 1-acylglycerophosphocholine (16:1)  (mitochondrial membrane)
   Genes: TAZ1 [YPR140W]
   Evidence: PMID 22345606

91. CL (1-16:1, 2-16:1, 3-18:0, 4-16:1) phospholipase (3-position), mitochondrial membrane (r_2606), EC 3.5.1.-
   H2O + cardiolipin (1-16:1, 2-16:1, 3-18:0, 4-16:1) → H+ + stearate + monolysocardiolipin (1-16:1, 2-16:1, 4-16:1)  (mitochondrial membrane)
   Genes: CLD1 [YGR110W]
   Evidence: PMID 22345606

92. MLCL (1-16:1, 2-16:1, 4-16:1):PC (1-16:0, 2-18:1) acyltransferase, mitochondrial membrane (r_2736), EC 2.3.1.23
   monolysocardiolipin (1-16:1, 2-16:1, 4-16:1) + phosphatidylcholine (1-16:0, 2-18:1) ⇌ cardiolipin (1-16:1, 2-16:1, 3-18:1, 4-16:1) + 1-acylglycerophosphocholine (16:0)  (mitochondrial membrane)
   Genes: TAZ1 [YPR140W]
   Evidence: PMID 22345606

93. MLCL (2-16:1, 3-18:1, 4-16:1):PC (1-16:0, 2-16:1) acyltransferase, mitochondrial membrane (r_2644), EC 2.3.1.23
   monolysocardiolipin (2-16:1, 3-18:1, 4-16:1) + phosphatidylcholine (1-16:0, 2-16:1) ⇌ cardiolipin (1-16:1, 2-16:1, 3-18:1, 4-16:1) + 1-acylglycerophosphocholine (16:0)  (mitochondrial membrane)
   Genes: TAZ1 [YPR140W]
   Evidence: PMID 22345606

94. MLCL (2-16:1, 3-18:1, 4-16:1):PC (1-16:1, 2-16:1) acyltransferase, mitochondrial membrane (r_2645), EC 2.3.1.23
   monolysocardiolipin (2-16:1, 3-18:1, 4-16:1) + phosphatidylcholine (1-16:1, 2-16:1) ⇌ cardiolipin (1-16:1, 2-16:1, 3-18:1, 4-16:1) + 1-acylglycerophosphocholine (16:1)  (mitochondrial membrane)
   Genes: TAZ1 [YPR140W]
   Evidence: PMID 22345606

95. MLCL (2-16:1, 3-18:1, 4-16:1):PC (1-18:0, 2-16:1) acyltransferase, mitochondrial membrane (r_2646), EC 2.3.1.23
   monolysocardiolipin (2-16:1, 3-18:1, 4-16:1) + phosphatidylcholine (1-18:0, 2-16:1) ⇌ cardiolipin (1-16:1, 2-16:1, 3-18:1, 4-16:1) + 1-acylglycerophosphocholine (18:0)  (mitochondrial membrane)
   Genes: TAZ1 [YPR140W]
   Evidence: PMID 22345606

96. MLCL (2-16:1, 3-18:1, 4-16:1):PC (1-18:1, 2-16:1) acyltransferase, mitochondrial membrane (r_2647), EC 2.3.1.23
   monolysocardiolipin (2-16:1, 3-18:1, 4-16:1) + phosphatidylcholine (1-18:1, 2-16:1) ⇌ cardiolipin (1-16:1, 2-16:1, 3-18:1, 4-16:1) + 1-acylglycerophosphocholine (18:1)  (mitochondrial membrane)
   Genes: TAZ1 [YPR140W]
   Evidence: PMID 22345606

97. MLCL (1-16:1, 2-16:1, 4-16:1):PC (1-16:1, 2-18:1) acyltransferase, mitochondrial membrane (r_2737), EC 2.3.1.23
   monolysocardiolipin (1-16:1, 2-16:1, 4-16:1) + phosphatidylcholine (1-16:1, 2-18:1) ⇌ cardiolipin (1-16:1, 2-16:1, 3-18:1, 4-16:1) + 1-acylglycerophosphocholine (16:1)  (mitochondrial membrane)
   Genes: TAZ1 [YPR140W]
   Evidence: PMID 22345606

98. MLCL (1-16:1, 2-16:1, 4-16:1):PC (1-18:0, 2-18:1) acyltransferase, mitochondrial membrane (r_2738), EC 2.3.1.23
   monolysocardiolipin (1-16:1, 2-16:1, 4-16:1) + phosphatidylcholine (1-18:0, 2-18:1) ⇌ cardiolipin (1-16:1, 2-16:1, 3-18:1, 4-16:1) + 1-acylglycerophosphocholine (18:0)  (mitochondrial membrane)
   Genes: TAZ1 [YPR140W]
   Evidence: PMID 22345606

99. MLCL (1-16:1, 2-16:1, 4-16:1):PC (1-18:1, 2-18:1) acyltransferase, mitochondrial membrane (r_2739), EC 2.3.1.23
   monolysocardiolipin (1-16:1, 2-16:1, 4-16:1) + phosphatidylcholine (1-18:1, 2-18:1) ⇌ cardiolipin (1-16:1, 2-16:1, 3-18:1, 4-16:1) + 1-acylglycerophosphocholine (18:1)  (mitochondrial membrane)
   Genes: TAZ1 [YPR140W]
   Evidence: PMID 22345606

100. MLCL (2-16:1, 3-18:0, 4-16:1):PC (1-18:1, 2-16:1) acyltransferase, mitochondrial membrane (r_2639), EC 2.3.1.23
   monolysocardiolipin (2-16:1, 3-18:0, 4-16:1) + phosphatidylcholine (1-18:1, 2-16:1) ⇌ cardiolipin (1-16:1, 2-16:1, 3-18:0, 4-16:1) + 1-acylglycerophosphocholine (18:1)  (mitochondrial membrane)
   Genes: TAZ1 [YPR140W]
   Evidence: PMID 22345606

101. MLCL (2-16:1, 3-18:0, 4-16:1):PC (1-16:0, 2-16:1) acyltransferase, mitochondrial membrane (r_2636), EC 2.3.1.23
   monolysocardiolipin (2-16:1, 3-18:0, 4-16:1) + phosphatidylcholine (1-16:0, 2-16:1) ⇌ cardiolipin (1-16:1, 2-16:1, 3-18:0, 4-16:1) + 1-acylglycerophosphocholine (16:0)  (mitochondrial membrane)
   Genes: TAZ1 [YPR140W]
   Evidence: PMID 22345606

102. MLCL (2-16:1, 3-18:0, 4-16:1):PC (1-18:0, 2-16:1) acyltransferase, mitochondrial membrane (r_2638), EC 2.3.1.23
   monolysocardiolipin (2-16:1, 3-18:0, 4-16:1) + phosphatidylcholine (1-18:0, 2-16:1) ⇌ cardiolipin (1-16:1, 2-16:1, 3-18:0, 4-16:1) + 1-acylglycerophosphocholine (18:0)  (mitochondrial membrane)
   Genes: TAZ1 [YPR140W]
   Evidence: PMID 22345606

103. MLCL (2-16:1, 3-18:0, 4-16:1):PC (1-18:0, 2-18:1) acyltransferase, mitochondrial membrane (r_2642), EC 2.3.1.23
   monolysocardiolipin (2-16:1, 3-18:0, 4-16:1) + phosphatidylcholine (1-18:0, 2-18:1) ⇌ cardiolipin (1-18:1, 2-16:1, 3-18:0, 4-16:1) + 1-acylglycerophosphocholine (18:0)  (mitochondrial membrane)
   Genes: TAZ1 [YPR140W]
   Evidence: PMID 22345606

104. CL (1-18:1, 2-16:1, 3-18:0, 4-16:1) phospholipase (3-position), mitochondrial membrane (r_2612), EC 3.5.1.-
   H2O + cardiolipin (1-18:1, 2-16:1, 3-18:0, 4-16:1) → H+ + stearate + monolysocardiolipin (1-18:1, 2-16:1, 4-16:1)  (mitochondrial membrane)
   Genes: CLD1 [YGR110W]
   Evidence: PMID 22345606

105. MLCL (1-18:1, 2-16:1, 4-16:1):PC (1-16:0, 2-18:1) acyltransferase, mitochondrial membrane (r_2768), EC 2.3.1.23
   monolysocardiolipin (1-18:1, 2-16:1, 4-16:1) + phosphatidylcholine (1-16:0, 2-18:1) ⇌ cardiolipin (1-18:1, 2-16:1, 3-18:1, 4-16:1) + 1-acylglycerophosphocholine (16:0)  (mitochondrial membrane)
   Genes: TAZ1 [YPR140W]
   Evidence: PMID 22345606

106. MLCL (2-16:1, 3-18:1, 4-16:1):PC (1-16:0, 2-18:1) acyltransferase, mitochondrial membrane (r_2648), EC 2.3.1.23
   monolysocardiolipin (2-16:1, 3-18:1, 4-16:1) + phosphatidylcholine (1-16:0, 2-18:1) ⇌ cardiolipin (1-18:1, 2-16:1, 3-18:1, 4-16:1) + 1-acylglycerophosphocholine (16:0)  (mitochondrial membrane)
   Genes: TAZ1 [YPR140W]
   Evidence: PMID 22345606

107. MLCL (2-16:1, 3-18:1, 4-16:1):PC (1-16:1, 2-18:1) acyltransferase, mitochondrial membrane (r_2649), EC 2.3.1.23
   monolysocardiolipin (2-16:1, 3-18:1, 4-16:1) + phosphatidylcholine (1-16:1, 2-18:1) ⇌ cardiolipin (1-18:1, 2-16:1, 3-18:1, 4-16:1) + 1-acylglycerophosphocholine (16:1)  (mitochondrial membrane)
   Genes: TAZ1 [YPR140W]
   Evidence: PMID 22345606

108. MLCL (2-16:1, 3-18:1, 4-16:1):PC (1-18:0, 2-18:1) acyltransferase, mitochondrial membrane (r_2650), EC 2.3.1.23
   monolysocardiolipin (2-16:1, 3-18:1, 4-16:1) + phosphatidylcholine (1-18:0, 2-18:1) ⇌ cardiolipin (1-18:1, 2-16:1, 3-18:1, 4-16:1) + 1-acylglycerophosphocholine (18:0)  (mitochondrial membrane)
   Genes: TAZ1 [YPR140W]
   Evidence: PMID 22345606

109. MLCL (2-16:1, 3-18:1, 4-16:1):PC (1-18:1, 2-18:1) acyltransferase, mitochondrial membrane (r_2651), EC 2.3.1.23
   monolysocardiolipin (2-16:1, 3-18:1, 4-16:1) + phosphatidylcholine (1-18:1, 2-18:1) ⇌ cardiolipin (1-18:1, 2-16:1, 3-18:1, 4-16:1) + 1-acylglycerophosphocholine (18:1)  (mitochondrial membrane)
   Genes: TAZ1 [YPR140W]
   Evidence: PMID 22345606

110. MLCL (1-18:1, 2-16:1, 4-16:1):PC (1-16:1, 2-18:1) acyltransferase, mitochondrial membrane (r_2769), EC 2.3.1.23
   monolysocardiolipin (1-18:1, 2-16:1, 4-16:1) + phosphatidylcholine (1-16:1, 2-18:1) ⇌ cardiolipin (1-18:1, 2-16:1, 3-18:1, 4-16:1) + 1-acylglycerophosphocholine (16:1)  (mitochondrial membrane)
   Genes: TAZ1 [YPR140W]
   Evidence: PMID 22345606

111. MLCL (1-18:1, 2-16:1, 4-16:1):PC (1-18:0, 2-18:1) acyltransferase, mitochondrial membrane (r_2770), EC 2.3.1.23
   monolysocardiolipin (1-18:1, 2-16:1, 4-16:1) + phosphatidylcholine (1-18:0, 2-18:1) ⇌ cardiolipin (1-18:1, 2-16:1, 3-18:1, 4-16:1) + 1-acylglycerophosphocholine (18:0)  (mitochondrial membrane)
   Genes: TAZ1 [YPR140W]
   Evidence: PMID 22345606

112. MLCL (1-18:1, 2-16:1, 4-16:1):PC (1-18:1, 2-18:1) acyltransferase, mitochondrial membrane (r_2771), EC 2.3.1.23
   monolysocardiolipin (1-18:1, 2-16:1, 4-16:1) + phosphatidylcholine (1-18:1, 2-18:1) ⇌ cardiolipin (1-18:1, 2-16:1, 3-18:1, 4-16:1) + 1-acylglycerophosphocholine (18:1)  (mitochondrial membrane)
   Genes: TAZ1 [YPR140W]
   Evidence: PMID 22345606

113. MLCL (2-16:1, 3-18:0, 4-16:1):PC (1-18:1, 2-18:1) acyltransferase, mitochondrial membrane (r_2643), EC 2.3.1.23
   monolysocardiolipin (2-16:1, 3-18:0, 4-16:1) + phosphatidylcholine (1-18:1, 2-18:1) ⇌ cardiolipin (1-18:1, 2-16:1, 3-18:0, 4-16:1) + 1-acylglycerophosphocholine (18:1)  (mitochondrial membrane)
   Genes: TAZ1 [YPR140W]
   Evidence: PMID 22345606

114. MLCL (2-16:1, 3-18:0, 4-16:1):PC (1-16:0, 2-18:1) acyltransferase, mitochondrial membrane (r_2640), EC 2.3.1.23
   monolysocardiolipin (2-16:1, 3-18:0, 4-16:1) + phosphatidylcholine (1-16:0, 2-18:1) ⇌ cardiolipin (1-18:1, 2-16:1, 3-18:0, 4-16:1) + 1-acylglycerophosphocholine (16:0)  (mitochondrial membrane)
   Genes: TAZ1 [YPR140W]
   Evidence: PMID 22345606

115. MLCL (2-16:1, 3-18:0, 4-16:1):PC (1-16:1, 2-18:1) acyltransferase, mitochondrial membrane (r_2641), EC 2.3.1.23
   monolysocardiolipin (2-16:1, 3-18:0, 4-16:1) + phosphatidylcholine (1-16:1, 2-18:1) ⇌ cardiolipin (1-18:1, 2-16:1, 3-18:0, 4-16:1) + 1-acylglycerophosphocholine (16:1)  (mitochondrial membrane)
   Genes: TAZ1 [YPR140W]
   Evidence: PMID 22345606

116. MLCL (2-16:1, 3-16:0, 4-18:1):PC (1-16:1, 2-16:1) acyltransferase, mitochondrial membrane (r_2653), EC 2.3.1.23
   monolysocardiolipin (2-16:1, 3-16:0, 4-18:1) + phosphatidylcholine (1-16:1, 2-16:1) ⇌ cardiolipin (1-16:1, 2-16:1, 3-16:0, 4-18:1) + 1-acylglycerophosphocholine (16:1)  (mitochondrial membrane)
   Genes: TAZ1 [YPR140W]
   Evidence: PMID 22345606

117. CL (1-16:1, 2-16:1, 3-16:0, 4-18:1) phospholipase (3-position), mitochondrial membrane (r_2607), EC 3.5.1.-
   H2O + cardiolipin (1-16:1, 2-16:1, 3-16:0, 4-18:1) → H+ + palmitate + monolysocardiolipin (1-16:1, 2-16:1, 4-18:1)  (mitochondrial membrane)
   Genes: CLD1 [YGR110W]
   Evidence: PMID 22345606

118. MLCL (1-16:1, 2-16:1, 4-18:1):PC (1-16:0, 2-16:1) acyltransferase, mitochondrial membrane (r_2740), EC 2.3.1.23
   monolysocardiolipin (1-16:1, 2-16:1, 4-18:1) + phosphatidylcholine (1-16:0, 2-16:1) ⇌ cardiolipin (1-16:1, 2-16:1, 3-16:1, 4-18:1) + 1-acylglycerophosphocholine (16:0)  (mitochondrial membrane)
   Genes: TAZ1 [YPR140W]
   Evidence: PMID 22345606

119. MLCL (2-16:1, 3-16:1, 4-18:1):PC (1-16:0, 2-16:1) acyltransferase, mitochondrial membrane (r_2660), EC 2.3.1.23
   monolysocardiolipin (2-16:1, 3-16:1, 4-18:1) + phosphatidylcholine (1-16:0, 2-16:1) ⇌ cardiolipin (1-16:1, 2-16:1, 3-16:1, 4-18:1) + 1-acylglycerophosphocholine (16:0)  (mitochondrial membrane)
   Genes: TAZ1 [YPR140W]
   Evidence: PMID 22345606

120. MLCL (2-16:1, 3-16:1, 4-18:1):PC (1-16:1, 2-16:1) acyltransferase, mitochondrial membrane (r_2661), EC 2.3.1.23
   monolysocardiolipin (2-16:1, 3-16:1, 4-18:1) + phosphatidylcholine (1-16:1, 2-16:1) ⇌ cardiolipin (1-16:1, 2-16:1, 3-16:1, 4-18:1) + 1-acylglycerophosphocholine (16:1)  (mitochondrial membrane)
   Genes: TAZ1 [YPR140W]
   Evidence: PMID 22345606

121. MLCL (2-16:1, 3-16:1, 4-18:1):PC (1-18:0, 2-16:1) acyltransferase, mitochondrial membrane (r_2662), EC 2.3.1.23
   monolysocardiolipin (2-16:1, 3-16:1, 4-18:1) + phosphatidylcholine (1-18:0, 2-16:1) ⇌ cardiolipin (1-16:1, 2-16:1, 3-16:1, 4-18:1) + 1-acylglycerophosphocholine (18:0)  (mitochondrial membrane)
   Genes: TAZ1 [YPR140W]
   Evidence: PMID 22345606

122. MLCL (2-16:1, 3-16:1, 4-18:1):PC (1-18:1, 2-16:1) acyltransferase, mitochondrial membrane (r_2663), EC 2.3.1.23
   monolysocardiolipin (2-16:1, 3-16:1, 4-18:1) + phosphatidylcholine (1-18:1, 2-16:1) ⇌ cardiolipin (1-16:1, 2-16:1, 3-16:1, 4-18:1) + 1-acylglycerophosphocholine (18:1)  (mitochondrial membrane)
   Genes: TAZ1 [YPR140W]
   Evidence: PMID 22345606

123. MLCL (1-16:1, 2-16:1, 4-18:1):PC (1-16:1, 2-16:1) acyltransferase, mitochondrial membrane (r_2741), EC 2.3.1.23
   monolysocardiolipin (1-16:1, 2-16:1, 4-18:1) + phosphatidylcholine (1-16:1, 2-16:1) ⇌ cardiolipin (1-16:1, 2-16:1, 3-16:1, 4-18:1) + 1-acylglycerophosphocholine (16:1)  (mitochondrial membrane)
   Genes: TAZ1 [YPR140W]
   Evidence: PMID 22345606

124. MLCL (1-16:1, 2-16:1, 4-18:1):PC (1-18:0, 2-16:1) acyltransferase, mitochondrial membrane (r_2742), EC 2.3.1.23
   monolysocardiolipin (1-16:1, 2-16:1, 4-18:1) + phosphatidylcholine (1-18:0, 2-16:1) ⇌ cardiolipin (1-16:1, 2-16:1, 3-16:1, 4-18:1) + 1-acylglycerophosphocholine (18:0)  (mitochondrial membrane)
   Genes: TAZ1 [YPR140W]
   Evidence: PMID 22345606

125. MLCL (1-16:1, 2-16:1, 4-18:1):PC (1-18:1, 2-16:1) acyltransferase, mitochondrial membrane (r_2743), EC 2.3.1.23
   monolysocardiolipin (1-16:1, 2-16:1, 4-18:1) + phosphatidylcholine (1-18:1, 2-16:1) ⇌ cardiolipin (1-16:1, 2-16:1, 3-16:1, 4-18:1) + 1-acylglycerophosphocholine (18:1)  (mitochondrial membrane)
   Genes: TAZ1 [YPR140W]
   Evidence: PMID 22345606

126. MLCL (2-16:1, 3-16:0, 4-18:1):PC (1-18:1, 2-16:1) acyltransferase, mitochondrial membrane (r_2655), EC 2.3.1.23
   monolysocardiolipin (2-16:1, 3-16:0, 4-18:1) + phosphatidylcholine (1-18:1, 2-16:1) ⇌ cardiolipin (1-16:1, 2-16:1, 3-16:0, 4-18:1) + 1-acylglycerophosphocholine (18:1)  (mitochondrial membrane)
   Genes: TAZ1 [YPR140W]
   Evidence: PMID 22345606

127. MLCL (2-16:1, 3-16:0, 4-18:1):PC (1-16:0, 2-16:1) acyltransferase, mitochondrial membrane (r_2652), EC 2.3.1.23
   monolysocardiolipin (2-16:1, 3-16:0, 4-18:1) + phosphatidylcholine (1-16:0, 2-16:1) ⇌ cardiolipin (1-16:1, 2-16:1, 3-16:0, 4-18:1) + 1-acylglycerophosphocholine (16:0)  (mitochondrial membrane)
   Genes: TAZ1 [YPR140W]
   Evidence: PMID 22345606

128. MLCL (2-16:1, 3-16:0, 4-18:1):PC (1-18:0, 2-16:1) acyltransferase, mitochondrial membrane (r_2654), EC 2.3.1.23
   monolysocardiolipin (2-16:1, 3-16:0, 4-18:1) + phosphatidylcholine (1-18:0, 2-16:1) ⇌ cardiolipin (1-16:1, 2-16:1, 3-16:0, 4-18:1) + 1-acylglycerophosphocholine (18:0)  (mitochondrial membrane)
   Genes: TAZ1 [YPR140W]
   Evidence: PMID 22345606

129. MLCL (2-16:1, 3-16:0, 4-18:1):PC (1-18:0, 2-18:1) acyltransferase, mitochondrial membrane (r_2658), EC 2.3.1.23
   monolysocardiolipin (2-16:1, 3-16:0, 4-18:1) + phosphatidylcholine (1-18:0, 2-18:1) ⇌ cardiolipin (1-18:1, 2-16:1, 3-16:0, 4-18:1) + 1-acylglycerophosphocholine (18:0)  (mitochondrial membrane)
   Genes: TAZ1 [YPR140W]
   Evidence: PMID 22345606

130. CL (1-18:1, 2-16:1, 3-16:0, 4-18:1) phospholipase (3-position), mitochondrial membrane (r_2613), EC 3.5.1.-
   H2O + cardiolipin (1-18:1, 2-16:1, 3-16:0, 4-18:1) → H+ + palmitate + monolysocardiolipin (1-18:1, 2-16:1, 4-18:1)  (mitochondrial membrane)
   Genes: CLD1 [YGR110W]
   Evidence: PMID 22345606

131. MLCL (1-18:1, 2-16:1, 4-18:1):PC (1-16:0, 2-16:1) acyltransferase, mitochondrial membrane (r_2772), EC 2.3.1.23
   monolysocardiolipin (1-18:1, 2-16:1, 4-18:1) + phosphatidylcholine (1-16:0, 2-16:1) ⇌ cardiolipin (1-18:1, 2-16:1, 3-16:1, 4-18:1) + 1-acylglycerophosphocholine (16:0)  (mitochondrial membrane)
   Genes: TAZ1 [YPR140W]
   Evidence: PMID 22345606

132. MLCL (2-16:1, 3-16:1, 4-18:1):PC (1-16:0, 2-18:1) acyltransferase, mitochondrial membrane (r_2664), EC 2.3.1.23
   monolysocardiolipin (2-16:1, 3-16:1, 4-18:1) + phosphatidylcholine (1-16:0, 2-18:1) ⇌ cardiolipin (1-18:1, 2-16:1, 3-16:1, 4-18:1) + 1-acylglycerophosphocholine (16:0)  (mitochondrial membrane)
   Genes: TAZ1 [YPR140W]
   Evidence: PMID 22345606

133. MLCL (2-16:1, 3-16:1, 4-18:1):PC (1-16:1, 2-18:1) acyltransferase, mitochondrial membrane (r_2665), EC 2.3.1.23
   monolysocardiolipin (2-16:1, 3-16:1, 4-18:1) + phosphatidylcholine (1-16:1, 2-18:1) ⇌ cardiolipin (1-18:1, 2-16:1, 3-16:1, 4-18:1) + 1-acylglycerophosphocholine (16:1)  (mitochondrial membrane)
   Genes: TAZ1 [YPR140W]
   Evidence: PMID 22345606

134. MLCL (2-16:1, 3-16:1, 4-18:1):PC (1-18:0, 2-18:1) acyltransferase, mitochondrial membrane (r_2666), EC 2.3.1.23
   monolysocardiolipin (2-16:1, 3-16:1, 4-18:1) + phosphatidylcholine (1-18:0, 2-18:1) ⇌ cardiolipin (1-18:1, 2-16:1, 3-16:1, 4-18:1) + 1-acylglycerophosphocholine (18:0)  (mitochondrial membrane)
   Genes: TAZ1 [YPR140W]
   Evidence: PMID 22345606

135. MLCL (2-16:1, 3-16:1, 4-18:1):PC (1-18:1, 2-18:1) acyltransferase, mitochondrial membrane (r_2667), EC 2.3.1.23
   monolysocardiolipin (2-16:1, 3-16:1, 4-18:1) + phosphatidylcholine (1-18:1, 2-18:1) ⇌ cardiolipin (1-18:1, 2-16:1, 3-16:1, 4-18:1) + 1-acylglycerophosphocholine (18:1)  (mitochondrial membrane)
   Genes: TAZ1 [YPR140W]
   Evidence: PMID 22345606

136. MLCL (1-18:1, 2-16:1, 4-18:1):PC (1-16:1, 2-16:1) acyltransferase, mitochondrial membrane (r_2773), EC 2.3.1.23
   monolysocardiolipin (1-18:1, 2-16:1, 4-18:1) + phosphatidylcholine (1-16:1, 2-16:1) ⇌ cardiolipin (1-18:1, 2-16:1, 3-16:1, 4-18:1) + 1-acylglycerophosphocholine (16:1)  (mitochondrial membrane)
   Genes: TAZ1 [YPR140W]
   Evidence: PMID 22345606

137. MLCL (1-18:1, 2-16:1, 4-18:1):PC (1-18:0, 2-16:1) acyltransferase, mitochondrial membrane (r_2774), EC 2.3.1.23
   monolysocardiolipin (1-18:1, 2-16:1, 4-18:1) + phosphatidylcholine (1-18:0, 2-16:1) ⇌ cardiolipin (1-18:1, 2-16:1, 3-16:1, 4-18:1) + 1-acylglycerophosphocholine (18:0)  (mitochondrial membrane)
   Genes: TAZ1 [YPR140W]
   Evidence: PMID 22345606

138. MLCL (1-18:1, 2-16:1, 4-18:1):PC (1-18:1, 2-16:1) acyltransferase, mitochondrial membrane (r_2775), EC 2.3.1.23
   monolysocardiolipin (1-18:1, 2-16:1, 4-18:1) + phosphatidylcholine (1-18:1, 2-16:1) ⇌ cardiolipin (1-18:1, 2-16:1, 3-16:1, 4-18:1) + 1-acylglycerophosphocholine (18:1)  (mitochondrial membrane)
   Genes: TAZ1 [YPR140W]
   Evidence: PMID 22345606

139. MLCL (2-16:1, 3-16:0, 4-18:1):PC (1-18:1, 2-18:1) acyltransferase, mitochondrial membrane (r_2659), EC 2.3.1.23
   monolysocardiolipin (2-16:1, 3-16:0, 4-18:1) + phosphatidylcholine (1-18:1, 2-18:1) ⇌ cardiolipin (1-18:1, 2-16:1, 3-16:0, 4-18:1) + 1-acylglycerophosphocholine (18:1)  (mitochondrial membrane)
   Genes: TAZ1 [YPR140W]
   Evidence: PMID 22345606

140. MLCL (2-16:1, 3-16:0, 4-18:1):PC (1-16:0, 2-18:1) acyltransferase, mitochondrial membrane (r_2656), EC 2.3.1.23
   monolysocardiolipin (2-16:1, 3-16:0, 4-18:1) + phosphatidylcholine (1-16:0, 2-18:1) ⇌ cardiolipin (1-18:1, 2-16:1, 3-16:0, 4-18:1) + 1-acylglycerophosphocholine (16:0)  (mitochondrial membrane)
   Genes: TAZ1 [YPR140W]
   Evidence: PMID 22345606

141. MLCL (2-16:1, 3-16:0, 4-18:1):PC (1-16:1, 2-18:1) acyltransferase, mitochondrial membrane (r_2657), EC 2.3.1.23
   monolysocardiolipin (2-16:1, 3-16:0, 4-18:1) + phosphatidylcholine (1-16:1, 2-18:1) ⇌ cardiolipin (1-18:1, 2-16:1, 3-16:0, 4-18:1) + 1-acylglycerophosphocholine (16:1)  (mitochondrial membrane)
   Genes: TAZ1 [YPR140W]
   Evidence: PMID 22345606

142. MLCL (2-18:1, 3-16:0, 4-16:1):PC (1-16:1, 2-16:1) acyltransferase, mitochondrial membrane (r_2669), EC 2.3.1.23
   monolysocardiolipin (2-18:1, 3-16:0, 4-16:1) + phosphatidylcholine (1-16:1, 2-16:1) ⇌ cardiolipin (1-16:1, 2-18:1, 3-16:0, 4-16:1) + 1-acylglycerophosphocholine (16:1)  (mitochondrial membrane)
   Genes: TAZ1 [YPR140W]
   Evidence: PMID 22345606

143. CL (1-16:1, 2-18:1, 3-16:0, 4-16:1) phospholipase (3-position), mitochondrial membrane (r_2617), EC 3.5.1.-
   H2O + cardiolipin (1-16:1, 2-18:1, 3-16:0, 4-16:1) → H+ + palmitate + monolysocardiolipin (1-16:1, 2-18:1, 4-16:1)  (mitochondrial membrane)
   Genes: CLD1 [YGR110W]
   Evidence: PMID 22345606

144. MLCL (1-16:1, 2-18:1, 4-16:1):PC (1-16:0, 2-16:1) acyltransferase, mitochondrial membrane (r_2796), EC 2.3.1.23
   monolysocardiolipin (1-16:1, 2-18:1, 4-16:1) + phosphatidylcholine (1-16:0, 2-16:1) ⇌ cardiolipin (1-16:1, 2-18:1, 3-16:1, 4-16:1) + 1-acylglycerophosphocholine (16:0)  (mitochondrial membrane)
   Genes: TAZ1 [YPR140W]
   Evidence: PMID 22345606

145. MLCL (2-18:1, 3-16:1, 4-16:1):PC (1-16:0, 2-16:1) acyltransferase, mitochondrial membrane (r_2676), EC 2.3.1.23
   monolysocardiolipin (2-18:1, 3-16:1, 4-16:1) + phosphatidylcholine (1-16:0, 2-16:1) ⇌ cardiolipin (1-16:1, 2-18:1, 3-16:1, 4-16:1) + 1-acylglycerophosphocholine (16:0)  (mitochondrial membrane)
   Genes: TAZ1 [YPR140W]
   Evidence: PMID 22345606

146. MLCL (2-18:1, 3-16:1, 4-16:1):PC (1-16:1, 2-16:1) acyltransferase, mitochondrial membrane (r_2677), EC 2.3.1.23
   monolysocardiolipin (2-18:1, 3-16:1, 4-16:1) + phosphatidylcholine (1-16:1, 2-16:1) ⇌ cardiolipin (1-16:1, 2-18:1, 3-16:1, 4-16:1) + 1-acylglycerophosphocholine (16:1)  (mitochondrial membrane)
   Genes: TAZ1 [YPR140W]
   Evidence: PMID 22345606

147. MLCL (2-18:1, 3-16:1, 4-16:1):PC (1-18:0, 2-16:1) acyltransferase, mitochondrial membrane (r_2678), EC 2.3.1.23
   monolysocardiolipin (2-18:1, 3-16:1, 4-16:1) + phosphatidylcholine (1-18:0, 2-16:1) ⇌ cardiolipin (1-16:1, 2-18:1, 3-16:1, 4-16:1) + 1-acylglycerophosphocholine (18:0)  (mitochondrial membrane)
   Genes: TAZ1 [YPR140W]
   Evidence: PMID 22345606

148. MLCL (2-18:1, 3-16:1, 4-16:1):PC (1-18:1, 2-16:1) acyltransferase, mitochondrial membrane (r_2679), EC 2.3.1.23
   monolysocardiolipin (2-18:1, 3-16:1, 4-16:1) + phosphatidylcholine (1-18:1, 2-16:1) ⇌ cardiolipin (1-16:1, 2-18:1, 3-16:1, 4-16:1) + 1-acylglycerophosphocholine (18:1)  (mitochondrial membrane)
   Genes: TAZ1 [YPR140W]
   Evidence: PMID 22345606

149. MLCL (1-16:1, 2-18:1, 4-16:1):PC (1-16:1, 2-16:1) acyltransferase, mitochondrial membrane (r_2797), EC 2.3.1.23
   monolysocardiolipin (1-16:1, 2-18:1, 4-16:1) + phosphatidylcholine (1-16:1, 2-16:1) ⇌ cardiolipin (1-16:1, 2-18:1, 3-16:1, 4-16:1) + 1-acylglycerophosphocholine (16:1)  (mitochondrial membrane)
   Genes: TAZ1 [YPR140W]
   Evidence: PMID 22345606

150. MLCL (1-16:1, 2-18:1, 4-16:1):PC (1-18:0, 2-16:1) acyltransferase, mitochondrial membrane (r_2798), EC 2.3.1.23
   monolysocardiolipin (1-16:1, 2-18:1, 4-16:1) + phosphatidylcholine (1-18:0, 2-16:1) ⇌ cardiolipin (1-16:1, 2-18:1, 3-16:1, 4-16:1) + 1-acylglycerophosphocholine (18:0)  (mitochondrial membrane)
   Genes: TAZ1 [YPR140W]
   Evidence: PMID 22345606

151. MLCL (1-16:1, 2-18:1, 4-16:1):PC (1-18:1, 2-16:1) acyltransferase, mitochondrial membrane (r_2799), EC 2.3.1.23
   monolysocardiolipin (1-16:1, 2-18:1, 4-16:1) + phosphatidylcholine (1-18:1, 2-16:1) ⇌ cardiolipin (1-16:1, 2-18:1, 3-16:1, 4-16:1) + 1-acylglycerophosphocholine (18:1)  (mitochondrial membrane)
   Genes: TAZ1 [YPR140W]
   Evidence: PMID 22345606

152. MLCL (2-18:1, 3-16:0, 4-16:1):PC (1-18:1, 2-16:1) acyltransferase, mitochondrial membrane (r_2671), EC 2.3.1.23
   monolysocardiolipin (2-18:1, 3-16:0, 4-16:1) + phosphatidylcholine (1-18:1, 2-16:1) ⇌ cardiolipin (1-16:1, 2-18:1, 3-16:0, 4-16:1) + 1-acylglycerophosphocholine (18:1)  (mitochondrial membrane)
   Genes: TAZ1 [YPR140W]
   Evidence: PMID 22345606

153. MLCL (2-18:1, 3-16:0, 4-16:1):PC (1-16:0, 2-16:1) acyltransferase, mitochondrial membrane (r_2668), EC 2.3.1.23
   monolysocardiolipin (2-18:1, 3-16:0, 4-16:1) + phosphatidylcholine (1-16:0, 2-16:1) ⇌ cardiolipin (1-16:1, 2-18:1, 3-16:0, 4-16:1) + 1-acylglycerophosphocholine (16:0)  (mitochondrial membrane)
   Genes: TAZ1 [YPR140W]
   Evidence: PMID 22345606

154. MLCL (2-18:1, 3-16:0, 4-16:1):PC (1-18:0, 2-16:1) acyltransferase, mitochondrial membrane (r_2670), EC 2.3.1.23
   monolysocardiolipin (2-18:1, 3-16:0, 4-16:1) + phosphatidylcholine (1-18:0, 2-16:1) ⇌ cardiolipin (1-16:1, 2-18:1, 3-16:0, 4-16:1) + 1-acylglycerophosphocholine (18:0)  (mitochondrial membrane)
   Genes: TAZ1 [YPR140W]
   Evidence: PMID 22345606

155. MLCL (2-18:1, 3-16:0, 4-16:1):PC (1-18:0, 2-18:1) acyltransferase, mitochondrial membrane (r_2674), EC 2.3.1.23
   monolysocardiolipin (2-18:1, 3-16:0, 4-16:1) + phosphatidylcholine (1-18:0, 2-18:1) ⇌ 1-acylglycerophosphocholine (18:0) + cardiolipin (1-18:1, 2-18:1, 3-16:0, 4-16:1)  (mitochondrial membrane)
   Genes: TAZ1 [YPR140W]
   Evidence: PMID 22345606

156. MLCL (2-18:1, 3-16:1, 4-16:1):PC (1-18:0, 2-18:1) acyltransferase, mitochondrial membrane (r_2682), EC 2.3.1.23
   monolysocardiolipin (2-18:1, 3-16:1, 4-16:1) + phosphatidylcholine (1-18:0, 2-18:1) ⇌ 1-acylglycerophosphocholine (18:0) + cardiolipin (1-18:1, 2-18:1, 3-16:1, 4-16:1)  (mitochondrial membrane)
   Genes: TAZ1 [YPR140W]
   Evidence: PMID 22345606

157. MLCL (2-18:1, 3-18:0, 4-16:1):PC (1-18:0, 2-16:1) acyltransferase, mitochondrial membrane (r_2686), EC 2.3.1.23
   monolysocardiolipin (2-18:1, 3-18:0, 4-16:1) + phosphatidylcholine (1-18:0, 2-16:1) ⇌ cardiolipin (1-16:1, 2-18:1, 3-18:0, 4-16:1) + 1-acylglycerophosphocholine (18:0)  (mitochondrial membrane)
   Genes: TAZ1 [YPR140W]
   Evidence: PMID 22345606

158. CL (1-16:1, 2-18:1, 3-18:0, 4-16:1) phospholipase (3-position), mitochondrial membrane (r_2618), EC 3.5.1.-
   H2O + cardiolipin (1-16:1, 2-18:1, 3-18:0, 4-16:1) → H+ + stearate + monolysocardiolipin (1-16:1, 2-18:1, 4-16:1)  (mitochondrial membrane)
   Genes: CLD1 [YGR110W]
   Evidence: PMID 22345606

159. MLCL (1-16:1, 2-18:1, 4-16:1):PC (1-16:0, 2-18:1) acyltransferase, mitochondrial membrane (r_2800), EC 2.3.1.23
   monolysocardiolipin (1-16:1, 2-18:1, 4-16:1) + phosphatidylcholine (1-16:0, 2-18:1) ⇌ cardiolipin (1-16:1, 2-18:1, 3-18:1, 4-16:1) + 1-acylglycerophosphocholine (16:0)  (mitochondrial membrane)
   Genes: TAZ1 [YPR140W]
   Evidence: PMID 22345606

160. MLCL (2-18:1, 3-18:1, 4-16:1):PC (1-16:0, 2-16:1) acyltransferase, mitochondrial membrane (r_2692), EC 2.3.1.23
   monolysocardiolipin (2-18:1, 3-18:1, 4-16:1) + phosphatidylcholine (1-16:0, 2-16:1) ⇌ cardiolipin (1-16:1, 2-18:1, 3-18:1, 4-16:1) + 1-acylglycerophosphocholine (16:0)  (mitochondrial membrane)
   Genes: TAZ1 [YPR140W]
   Evidence: PMID 22345606

161. MLCL (2-18:1, 3-18:1, 4-16:1):PC (1-16:1, 2-16:1) acyltransferase, mitochondrial membrane (r_2693), EC 2.3.1.23
   monolysocardiolipin (2-18:1, 3-18:1, 4-16:1) + phosphatidylcholine (1-16:1, 2-16:1) ⇌ cardiolipin (1-16:1, 2-18:1, 3-18:1, 4-16:1) + 1-acylglycerophosphocholine (16:1)  (mitochondrial membrane)
   Genes: TAZ1 [YPR140W]
   Evidence: PMID 22345606

162. MLCL (2-18:1, 3-18:1, 4-16:1):PC (1-18:0, 2-16:1) acyltransferase, mitochondrial membrane (r_2694), EC 2.3.1.23
   monolysocardiolipin (2-18:1, 3-18:1, 4-16:1) + phosphatidylcholine (1-18:0, 2-16:1) ⇌ cardiolipin (1-16:1, 2-18:1, 3-18:1, 4-16:1) + 1-acylglycerophosphocholine (18:0)  (mitochondrial membrane)
   Genes: TAZ1 [YPR140W]
   Evidence: PMID 22345606

163. MLCL (2-18:1, 3-18:1, 4-16:1):PC (1-18:1, 2-16:1) acyltransferase, mitochondrial membrane (r_2695), EC 2.3.1.23
   monolysocardiolipin (2-18:1, 3-18:1, 4-16:1) + phosphatidylcholine (1-18:1, 2-16:1) ⇌ cardiolipin (1-16:1, 2-18:1, 3-18:1, 4-16:1) + 1-acylglycerophosphocholine (18:1)  (mitochondrial membrane)
   Genes: TAZ1 [YPR140W]
   Evidence: PMID 22345606

164. MLCL (1-16:1, 2-18:1, 4-16:1):PC (1-16:1, 2-18:1) acyltransferase, mitochondrial membrane (r_2801), EC 2.3.1.23
   monolysocardiolipin (1-16:1, 2-18:1, 4-16:1) + phosphatidylcholine (1-16:1, 2-18:1) ⇌ cardiolipin (1-16:1, 2-18:1, 3-18:1, 4-16:1) + 1-acylglycerophosphocholine (16:1)  (mitochondrial membrane)
   Genes: TAZ1 [YPR140W]
   Evidence: PMID 22345606

165. MLCL (1-16:1, 2-18:1, 4-16:1):PC (1-18:0, 2-18:1) acyltransferase, mitochondrial membrane (r_2802), EC 2.3.1.23
   monolysocardiolipin (1-16:1, 2-18:1, 4-16:1) + phosphatidylcholine (1-18:0, 2-18:1) ⇌ cardiolipin (1-16:1, 2-18:1, 3-18:1, 4-16:1) + 1-acylglycerophosphocholine (18:0)  (mitochondrial membrane)
   Genes: TAZ1 [YPR140W]
   Evidence: PMID 22345606

166. MLCL (1-16:1, 2-18:1, 4-16:1):PC (1-18:1, 2-18:1) acyltransferase, mitochondrial membrane (r_2803), EC 2.3.1.23
   monolysocardiolipin (1-16:1, 2-18:1, 4-16:1) + phosphatidylcholine (1-18:1, 2-18:1) ⇌ cardiolipin (1-16:1, 2-18:1, 3-18:1, 4-16:1) + 1-acylglycerophosphocholine (18:1)  (mitochondrial membrane)
   Genes: TAZ1 [YPR140W]
   Evidence: PMID 22345606

167. MLCL (2-18:1, 3-16:0, 4-16:1):PC (1-18:1, 2-18:1) acyltransferase, mitochondrial membrane (r_2675), EC 2.3.1.23
   monolysocardiolipin (2-18:1, 3-16:0, 4-16:1) + phosphatidylcholine (1-18:1, 2-18:1) ⇌ 1-acylglycerophosphocholine (18:1) + cardiolipin (1-18:1, 2-18:1, 3-16:0, 4-16:1)  (mitochondrial membrane)
   Genes: TAZ1 [YPR140W]
   Evidence: PMID 22345606

168. MLCL (2-18:1, 3-16:1, 4-16:1):PC (1-18:1, 2-18:1) acyltransferase, mitochondrial membrane (r_2683), EC 2.3.1.23
   monolysocardiolipin (2-18:1, 3-16:1, 4-16:1) + phosphatidylcholine (1-18:1, 2-18:1) ⇌ 1-acylglycerophosphocholine (18:1) + cardiolipin (1-18:1, 2-18:1, 3-16:1, 4-16:1)  (mitochondrial membrane)
   Genes: TAZ1 [YPR140W]
   Evidence: PMID 22345606

169. MLCL (2-18:1, 3-18:0, 4-16:1):PC (1-18:1, 2-16:1) acyltransferase, mitochondrial membrane (r_2687), EC 2.3.1.23
   monolysocardiolipin (2-18:1, 3-18:0, 4-16:1) + phosphatidylcholine (1-18:1, 2-16:1) ⇌ cardiolipin (1-16:1, 2-18:1, 3-18:0, 4-16:1) + 1-acylglycerophosphocholine (18:1)  (mitochondrial membrane)
   Genes: TAZ1 [YPR140W]
   Evidence: PMID 22345606